BC01_53 (blhansen/GEM_method_review): Methionine and cysteine metabolism
Organism: an organism or community that the file does not name
5 reactions and 10 genes.
The model file names no subsystems; reactions are grouped by the subsystem or pathway that their identifiers have in BiGG, VMH, KEGG or MetaCyc, so a group may be only a fragment of its pathway.

reaction | equation | compartment | EC | gene rule | PMID
adenosylhomocysteinase | S-adenosyl-L-homocysteine + H2O <=> adenosine + L-homocysteine | cytoplasm | - | HGNC:343 or HGNC:344 | -
3-Mercaptolactate:NAD+ oxidoreductase | 3-mercaptolactic acid + NAD(1-) <=> H+ + 3-mercaptopyruvate + NADH(2-) | cytoplasm | - | HGNC:21481 or HGNC:28335 or HGNC:30866 or (HGNC:6535 and HGNC:6541) or HGNC:6535 or HGNC:6541 or HGNC:6544 | -
L-Serine hydro-lyase (adding homocysteine) Glycine, serine and threonine metabolism EC:4.2.1.22 | hydrosulfide + H+ + L-serine => L-cysteine + H2O | cytoplasm | - | HGNC:1550 | -
Formation of sulfocysteine | L-cysteine + 3 H+ + sulfate <=> H2O + S-sulfo-L-cysteine | cytoplasm | - | - | -
RE2640 | N-acetyl-L-methionine + H2O <=> acetate + L-methionine | cytoplasm | 3.5.1.14 | HGNC:177 | -

Genes: HGNC:343, HGNC:344, HGNC:21481, HGNC:28335, HGNC:30866, HGNC:6535, HGNC:6541, HGNC:6544, HGNC:1550, HGNC:177